Fructose and mannose metabolism in an organism or community that the file does not name
Subsystem of SRR9220396.asm1 (Gibbons-Lab/2021_microbiome_course_data), a genome-scale metabolic model of an organism or community that the file does not name. It holds 7 reactions and 11 genes.
The model file names no subsystems; reactions are grouped by the subsystem or pathway that their identifiers have in BiGG, VMH, KEGG or MetaCyc, so a group may be only a fragment of its pathway.

reaction | equation | compartment | EC | gene rule | PMID
CD6P | CTP + D-Fructose 6-phosphate -> CDP + D-Fructose 1,6-bisphosphate + H+ | cytosol | - | k141_58_2 | -
D Fructose 1 phosphate D glyceraldehyde 3 phosphate lyase | D-Fructose 1-phosphate <-> Dihydroxyacetone phosphate + D-Glyceraldehyde | cytosol | 4.1.2.13 | k141_12_1 or k141_21_6 or k141_95_10 | -
ID6P | D-Fructose 6-phosphate + ITP -> D-Fructose 1,6-bisphosphate + H+ + IDP | cytosol | - | k141_58_2 | -
Mannose 1 phosphate guanylyltransferase | GTP + H+ + D-Mannose 1-phosphate -> GDP-D-mannose + Diphosphate | cytosol | 2.7.7.13 | k141_136_26 or k141_41_20 | -
L-rhamnose transport via proton symport | H+ [extracellular space] + L-Rhamnose [extracellular space] -> H+ [cytosol] + L-Rhamnose [cytosol] | several | - | k141_169_18 | -
D sorbitol dehydrogenase  D fructose producing | NAD+ + D-Sorbitol -> D-Fructose + H+ + NADH | cytosol | 1.1.1.14, 1.1.1.15 | k141_25_130 or k141_29_8 or k141_35_18 or k141_47_69 | -
UTP:D-fructose-6-phosphate 1-phosphotransferase EC:2.7.1.11 | D-Fructose 6-phosphate + UTP -> D-Fructose 1,6-bisphosphate + H+ + UDP | cytosol | - | k141_58_2 | -